ST_CH8 (SizheQiu/MetaStLbCom): Pyruvate metabolism
Organism: an organism or community that the file does not name
4 reactions and 4 genes.
The model file names no subsystems; reactions are grouped by the subsystem or pathway that their identifiers have in BiGG, VMH, KEGG or MetaCyc, so a group may be only a fragment of its pathway.

reaction | equation | compartment | EC | gene rule | PMID
PFL: pyruvate formate lyase | CoA + Pyruvate <-> Acetyl CoA + Formate | cytoplasm | 2.3.1.54 | CH8_1752 | -
PTAr: phosphotransacetylase | Acetyl CoA + Phosphate <-> Acetyl phosphate + CoA | cytoplasm | 2.3.1.8 | CH8_1545 | -
ACKr: acetate kinase | Acetate + ATP <-> Acetyl phosphate + ADP | cytoplasm | 2.7.2.1, 2.7.2.15 | CH8_1964 | -
ALCD2x: alcohol dehydrogenase (ethanol) | Ethanol + NAD+ <-> Acetaldehyde + H + Nicotinamide adenine dinucleotide reduced | cytoplasm | 1.1.1.1, 1.1.1.71 | CH8_1007 | -